1232452.0 (lanl/friendlyNets): Histidine metabolism
Organism: Clostridiales bacterium VE202-14
5 reactions and 5 genes.
The model file names no subsystems; reactions are grouped by the subsystem or pathway that their identifiers have in BiGG, VMH, KEGG or MetaCyc, so a group may be only a fragment of its pathway.

reaction | equation | compartment | EC | gene rule | PMID
L-histidine ammonia-lyase (urocanate-forming) | L-Histidine -> Urocanate + NH3 | cytosol | 4.3.1.3 | MCX7951468.1 | -
4,5-Dihydro-4-oxo-5-imidazolepropanoate hydro-lyase | H+ + 4-Imidazolone-5-propanoate <-> H2O + Urocanate | cytosol | 4.2.1.49 | MCX7951467.1 | -
L-Histidinol-phosphate phosphohydrolase | L-histidinol-phosphate + H2O -> L-Histidinol + Phosphate | cytosol | 3.1.3.15 | MCX7950468.1 | -
4-imidazolone-5-propanoate amidohydrolase | 4-Imidazolone-5-propanoate + H2O + H+ -> N-Formimino-L-glutamate | cytosol | 3.5.2.7 | MCX7950653.1 | -
5-Formiminotetrahydrofolate:L-glutamate N-formiminotransferase | L-Glutamate + 5-Formiminotetrahydrofolate <-> Tetrahydrofolate + N-Formimino-L-glutamate | cytosol | 2.1.2.5 | MCX7950654.1 or MCX7950654.1 | -